AGORA2 Shigella flexneri 6603 63: Cholesterol metabolism
Organism: Shigella flexneri 6603 63
4 reactions and 3 genes.

1. Dimethylallyltranstransferase (DMATT), EC 2.5.1.1
   Dimethylallyl diphosphate + Isopentenyl diphosphate → Geranyl diphosphate + Diphosphate  (cytosol)
   Genes: unknown gene and BD04_RS02345 and BD04_RS18480 and unknown gene
   Rhea 22411; KEGG R01658; MetaNetX MNXR97512

2. Geranyltranstransferase (GRTT), EC 2.5.1.10
   Geranyl diphosphate + Isopentenyl diphosphate → Farnesyl diphosphate + Diphosphate  (cytosol)
   Genes: unknown gene and BD04_RS02345 and BD04_RS18480 and unknown gene
   Rhea 19364; KEGG R02003; MetaNetX MNXR99634

3. Farnesyltranstransferase (FRTT), EC 2.5.1.29
   Farnesyl diphosphate + Isopentenyl diphosphate → 2-trans,6-trans,10-trans-geranylgeranyl diphosphate(3-) + Diphosphate  (cytosol)
   Genes: BD04_RS18480
   MetaNetX MNXR55435

4. Farnesyltranstransferase (Trans, Trans, Cis-Geranylgeranyl Diphosphate-Generating) (FT), EC 2.5.1.-
   Farnesyl diphosphate + Isopentenyl diphosphate → Diphosphate + trans,trans,cis-Geranylgeranyl diphosphate  (cytosol)
   Genes: BD04_RS00870
   MetaNetX MNXR99666